Pathway: Vitamin B6 metabolism - Helicobacter pylori BM012A
KEGG pathway heb00750
Organism: Helicobacter pylori BM012A (Prokaryotes > Bacteria > Campylobacterota > Helicobacter)
The steps and any description are KEGG's general ones. This genome's genes are matched to them by orthology.
Class: Metabolism > Metabolism of cofactors and vitamins

Reactions:
- O-Phospho-4-hydroxy-L-threonine => 2-Amino-3-oxo-4-phosphonooxybutyrate. O-Phospho-4-hydroxy-L-threonine + NAD+ <=> 2-Amino-3-oxo-4-phosphonooxybutyrate + NADH + H+ (R05681, EC 1.1.1.262). Catalysed by 4-hydroxythreonine-4-phosphate dehydrogenase: U063_1622.
- 2-Amino-3-oxo-4-phosphonooxybutyrate => 3-Amino-2-oxopropyl phosphate. 2-Amino-3-oxo-4-phosphonooxybutyrate <=> 3-Amino-2-oxopropyl phosphate + CO2 (R07406, EC 1.1.1.262). Catalysed by 4-hydroxythreonine-4-phosphate dehydrogenase: U063_1622.
- 3-Amino-2-oxopropyl phosphate => Pyridoxine phosphate. 3-Amino-2-oxopropyl phosphate + 1-Deoxy-D-xylulose 5-phosphate <=> Pyridoxine phosphate + Orthophosphate + 2 H2O (R05838, EC 2.6.99.2). Catalysed by pyridoxine 5-phosphate synthase: U063_1621.
- O-Phospho-4-hydroxy-L-threonine => 4-Hydroxy-L-threonine. O-Phospho-4-hydroxy-L-threonine + H2O <=> 4-Hydroxy-L-threonine + Orthophosphate (R05086, EC 4.2.3.1). Catalysed by threonine synthase: U063_0441.
